1496.6008.PATRIC.KEGGprot.bhi (csbl/cdifficile_diet_interactions): Valine, leucine and isoleucine biosynthesis
Organism: an organism or community that the file does not name
13 reactions and 8 genes.
The model file names no subsystems; reactions are grouped by the subsystem or pathway that their identifiers have in BiGG, VMH, KEGG or MetaCyc, so a group may be only a fragment of its pathway.
The model names genes by KEGG entries, such as cdf:CD630_09910. These are probably homologs, not this organism's own genes.

- 3-Isopropylmalate <=> 2-Isopropylmaleate + H2O in the cytosol. Isopropylmalate Isomerase (EC 4.2.1.33), encoded by cdf:CD630_09910 or cdf:CD630_09900.
- 2-Isopropylmalate <=> H2O + 2-Isopropylmaleate in the cytosol. Isopropylmalate Isomerase (EC 4.2.1.33), encoded by cdf:CD630_09910 or cdf:CD630_09900.
- D-Citramalate <=> H2O + Citraconate in the cytosol. (R)-2-Methylmalate Hydro-Lyase (EC 4.2.1.35), encoded by cdf:CD630_09910 or cdf:CD630_09900.
- Citraconate + H2O <=> D-erythro-3-Methylmalate in the cytosol. 2-methylmaleate hydratase, encoded by cdf:CD630_09910 or cdf:CD630_09900.
- NAD + D-erythro-3-Methylmalate => NADH + CO2 + 2-Oxobutyrate in the cytosol. (2R,3S)-3-methylmalate:NAD+ oxidoreductase (EC 1.1.1.85), encoded by cdf:CD630_09920.
- Pyruvate + H+ + 2-Oxobutyrate <=> CO2 + 2-Aceto-2-hydroxybutanoate in the cytosol. Acetolactate Synthase (EC 2.2.1.6), encoded by cdf:CD630_15660.
- 2-Aceto-2-hydroxybutanoate <=> (R)-3-Hydroxy-3-methyl-2-oxopentanoate in the cytosol. (S)-2-Aceto-2-hydroxybutanoate:NADP+ oxidoreductase (isomerizing) (EC 1.1.1.86, 5.4.99.3), encoded by cdc:CD196_1436.
- NADP + 2,3-Dihydroxy-3-methylvalerate <=> NADPH + H+ + (R)-3-Hydroxy-3-methyl-2-oxopentanoate in the cytosol. (R)-2,3-Dihydroxy-3-methylpentanoate:NADP+ oxidoreductase (EC 1.1.1.86), encoded by cdc:CD196_1436.
- 3-Methyl-2-oxobutanoate + H2O + Acetyl-CoA => CoA + H+ + 2-Isopropylmalate in the cytosol. 2-Isopropylmalate Synthase (EC 2.3.3.13, 4.1.3.12), encoded by acel:acsn021_37080 or cdf:CD630_09890.
- 2,3-Dihydroxy-3-methylvalerate => 3MOP + H2O in the cytosol. Dihydroxy-Acid Dehydratase (EC 4.2.1.9), encoded by cdc:CD196_1884.
- (2S)-2-hydroxy-2-methyl-3-oxobutanoate <=> 2-Oxo-3-hydroxyisovalerate in the cytosol. (S)-2-Acetolactate methylmutase (EC 1.1.1.86, 5.4.99.3), encoded by cdc:CD196_1436.
- NADP + 2,3-Dihydroxy-isovalerate <=> NADPH + H+ + 2-Oxo-3-hydroxyisovalerate in the cytosol. (R)-2,3-Dihydroxy-3-methylbutanoate:NADP+ oxidoreductase (EC 1.1.1.86), encoded by cdc:CD196_1436.
- NAD + 3-Isopropylmalate <=> 2-isopropyl-3-oxosuccinate + NADH + H+ in the cytosol. (2R,3S)-3-isopropylmalate:NAD+ oxidoreductase (EC 1.1.1.85), encoded by cdf:CD630_09920.